Glutathione metabolism in Enterococcus faecalis V583
Subsystem of AGORA 1.03 Enterococcus faecalis V583, a genome-scale metabolic model of Enterococcus faecalis V583. It holds 4 reactions and 5 genes.

1. Alanyl Aminopeptidase (Cys-Gly) (AMPTASECG), EC 3.4.11.1, 3.4.11.2, 3.4.11.23
   L-cysteinylglycine + H2O => L-cysteine + Glycine  (cytosol)
   Genes: 6666666.59017.peg.935 or 6666666.59017.peg.1113 or 6666666.59017.peg.1113 or 6666666.59017.peg.2114

2. Gamma-Glutamylcysteine Synthetase (GLUCYS), EC 6.3.2.2
   ATP + L-cysteine + L-glutamate(1-) => ADP + gamma-L-Glutamyl-L-cysteine + H+ + phosphate  (cytosol)
   Genes: 6666666.59017.peg.2945

3. Glutathione Synthetase (GTHS), EC 6.3.2.3
   ATP + gamma-L-Glutamyl-L-cysteine + Glycine => ADP + Reduced glutathione + H+ + phosphate  (cytosol)
   Genes: 6666666.59017.peg.2945

4. glutathione disulfide reductase (GTHRD)
   2 Reduced glutathione + NADP+ <=> Oxidized glutathione + H+ + NADPH  (cytosol)
   Genes: 6666666.59017.peg.3114

Genes: 6666666.59017.peg.935, 6666666.59017.peg.1113, 6666666.59017.peg.2114, 6666666.59017.peg.2945, 6666666.59017.peg.3114